A KEGG organism pathway
Organism: Streptococcus pyogenes A20 (serotype M1) (Prokaryotes > Bacteria > Bacilli > Streptococcus)
Projected from a reference pathway through KEGG orthologs, so not all of it need apply to this organism.

Reactions
Catechol => 2-Hydroxymuconate semialdehyde. Catechol + Oxygen <=> 2-Hydroxymuconate semialdehyde (R00816, EC 1.13.11.2). Catalysed by catechol 2,3-dioxygenase: A20_1832.
2-Hydroxymuconate <=> gamma-Oxalocrotonate (R03966, EC 5.3.2.6). Catalysed by 4-oxalocrotonate tautomerase: xylH (A20_0899c).
Acetaldehyde => Acetyl-CoA. Acetaldehyde + CoA + NAD+ <=> Acetyl-CoA + NADH + H+ (R00228, EC 1.2.1.10). Catalysed by acetaldehyde dehydrogenase / alcohol dehydrogenase: adh2 (A20_0072).
4-Methylcatechol => 2-Hydroxy-5-methyl-cis,cis-muconic semialdehyde. 4-Methylcatechol + Oxygen <=> 2-Hydroxy-5-methyl-cis,cis-muconic semialdehyde (R05295, EC 1.13.11.2). Catalysed by catechol 2,3-dioxygenase: A20_1832.
2-Hydroxy-5-methyl-cis,cis-muconate <=> 2-Oxo-5-methyl-cis-muconate (R05389, EC 5.3.2.6). Catalysed by 4-oxalocrotonate tautomerase: xylH.
2,3-Dihydroxytoluene => 2-Hydroxy-6-keto-2,4-heptadienoate. 2,3-Dihydroxytoluene + Oxygen <=> 2-Hydroxy-6-keto-2,4-heptadienoate (R04089, EC 1.13.11.2). Catalysed by catechol 2,3-dioxygenase: A20_1832.
epsilon-Caprolactone => 6-Hydroxyhexanoic acid. epsilon-Caprolactone + H2O <=> 6-Hydroxyhexanoic acid (R03751, EC 3.1.1.83). Catalysed by epsilon-lactone hydrolase: A20_1103c.
3-Vinylcatechol => 2-Hydroxy-6-oxoocta-2,4,7-trienoate. 3-Vinylcatechol + Oxygen <=> 2-Hydroxy-6-oxoocta-2,4,7-trienoate (R05404, EC 1.13.11.2). Catalysed by catechol 2,3-dioxygenase: A20_1832.
(4R,7R)-4-Isopropenyl-7-methyl-2-oxo-oxepanone => (3R)-6-Hydroxy-3-isopropenyl-heptanoate. (4R,7R)-4-Isopropenyl-7-methyl-2-oxo-oxepanone + H2O <=> (3R)-6-Hydroxy-3-isopropenyl-heptanoate (R06390, EC 3.1.1.83). Catalysed by epsilon-lactone hydrolase: A20_1103c.
1-Hydroxymethylnaphthalene => 1-Naphthaldehyde. 1-Hydroxymethylnaphthalene + NAD+ <=> 1-Naphthaldehyde + NADH + H+ (R06917, EC 1.1.1.1). Catalysed by acetaldehyde dehydrogenase / alcohol dehydrogenase: adh2; alcohol dehydrogenase, propanol-preferring: adhA (A20_0073).
(2-Naphthyl)methanol => 2-Naphthaldehyde. (2-Naphthyl)methanol + NAD+ <=> 2-Naphthaldehyde + NADH + H+ (R06927, EC 1.1.1.1). Catalysed by acetaldehyde dehydrogenase / alcohol dehydrogenase: adh2; alcohol dehydrogenase, propanol-preferring: adhA.

This pathway is Degradation of aromatic compounds - Streptococcus pyogenes A20 (serotype M1).
KEGG pathway spya01220
Class: Pathway map

Microorganisms are known to be capable of degrading diverse chemical substances including man-made chemicals in the environment that are mostly aromatic compounds. This diagram illustrates combination patterns of reaction modules for biodegradation of aromatic compounds, consisting of three main types of ring dihydroxylation modules, followed by meta- or ortho-cleavage modules, together with an optional preprocessing module for converting methyl group to carboxyl group on the aromatic ring.
